Cardiolipin Biosynthesis CL(18:0/22:5(7Z,10Z,13Z,16Z,19Z)/20:5(5Z,8Z,11Z,14Z,17Z)/18:0) (SMP0651473)

Organism: Rattus norvegicus
Category: Metabolite Pathway / Metabolic

Summary
Cardiolipin (CL) is an important component of the inner mitochondrial membrane where it constitutes about 20% of the total lipid composition. It is essential for the optimal function of numerous enzymes that are involved in mitochondrial energy metabolism (Wikipedia). Cardiolipin biosynthesis occurs mainly in the mitochondria, but there also exists an alternative synthesis route for CDP-diacylglycerol that takes place in the endoplasmic reticulum. This second route may supplement this pathway. All membrane-localized enzymes are coloured dark green in the image. First, dihydroxyacetone phosphate (or glycerone phosphate) from glycolysis is used by the cytosolic enzyme glycerol-3-phosphate dehydrogenase [NAD(+)] to synthesize sn-glycerol 3-phosphate. Second, the mitochondrial outer membrane enzyme glycerol-3-phosphate acyltransferase esterifies an acyl-group to the sn-1 position of sn-glycerol 3-phosphate to form 1-acyl-sn-glycerol 3-phosphate (lysophosphatidic acid or LPA). Third, the enzyme 1-acyl-sn-glycerol-3-phosphate acyltransferase converts LPA into phosphatidic acid (PA or 1,2-diacyl-sn-glycerol 3-phosphate) by esterifying an acyl-group to the sn-2 position of the glycerol backbone. PA is then transferred to the inner mitochondrial membrane to continue cardiolipin synthesis. Fourth, magnesium-dependent phosphatidate cytidylyltransferase catalyzes the conversion of PA into CDP-diacylglycerol. Fifth, CDP-diacylglycerol--glycerol-3-phosphate 3-phosphatidyltransferase synthesizes phosphatidylglycerophosphate (PGP). Sixth, phosphatidylglycerophosphatase and protein-tyrosine phosphatase dephosphorylates PGP to form phosphatidylglycerol (PG). Last, cardiolipin synthase catalyzes the synthesis of cardiolipin by transferring a phosphatidyl group from a second CDP-diacylglycerol to PG. It requires a divalent metal cation cofactor.

References
PMID 15057822, PMID 22673903, PMID 15489334, PMID 15632090